Glycine, serine, alanine, and threonine metabolism in Lactobacillus casei casei BL23
Subsystem of AGORA2 Lactobacillus casei casei BL23, a genome-scale metabolic model of Lactobacillus casei casei BL23, version 2.01. It holds 15 reactions and 12 genes.
Reactions are grouped by the subsystem they have in other AGORA2 strains.

- L-2-amino-3-oxobutanoic acid + proton => ammonioacetone + Carbon dioxide in the cytoplasm. L-2-amino-3-oxobutanoate decarboxylation (spontaneous) (EC 1.1.1.381), no gene assigned.
- L-aspartate + ATP => 4-Phospho-L-aspartate + ADP in the cytoplasm. aspartate kinase, irreversible, encoded by 543734.4.2220.peg or 543734.4.89.peg.
- L-Aspartate 4-semialdehyde + Nicotinamide adenine dinucleotide phosphate + hydrogenphosphate <=> 4-Phospho-L-aspartate + proton + Nicotinamide adenine dinucleotide phosphate - reduced in the cytoplasm. aspartate-semialdehyde dehydrogenase (EC 1.2.1.11), encoded by 543734.4.91_2.peg.
- Choline sulfate + Water => Choline + proton + sulfate in the cytoplasm. Choline sulfate sulfohydrolase (EC 3.1.6.6), encoded by 543734.4.peg.355.
- S-Aminomethyldihydrolipoylprotein + 5,6,7,8-Tetrahydrofolate => Dihydrolipolprotein + 5,10-Methylenetetrahydrofolate + Ammonium in the cytoplasm. glycine cleavage complex (EC 2.1.2.10), encoded by 543734.4.peg.1306.
- Dihydrolipolprotein + Nicotinamide adenine dinucleotide => proton + Lipoylprotein + Nicotinamide adenine dinucleotide - reduced in the cytoplasm. glycine-cleavage complex (EC 1.8.1.4), encoded by 543734.4.peg.1306 or 543734.4.peg.1306.
- L-serine + 5,6,7,8-Tetrahydrofolate <=> Glycine + Water + 5,10-Methylenetetrahydrofolate in the cytoplasm. Glycine Hydroxymethyltransferase, Reversible (EC 2.1.2.1), encoded by 543734.4.1291.peg.
- proton + 3-hydroxypyruvate + Nicotinamide adenine dinucleotide - reduced <=> D-glycerate + Nicotinamide adenine dinucleotide in the cytoplasm. glycerate dehydrogenase (EC 1.1.1.29), encoded by 543734.4.peg.177.
- proton + 3-hydroxypyruvate + Nicotinamide adenine dinucleotide phosphate - reduced <=> D-glycerate + Nicotinamide adenine dinucleotide phosphate in the cytoplasm. Glycerate dehydrogenase (NADP) (EC 1.1.1.79, 1.1.1.81), encoded by 543734.4.peg.177.
- L-homoserine + Nicotinamide adenine dinucleotide <=> L-Aspartate 4-semialdehyde + proton + Nicotinamide adenine dinucleotide - reduced in the cytoplasm. homoserine dehydrogenase (NADH) (EC 1.1.1.3), encoded by 543734.4.2219.peg.
- L-homoserine + Nicotinamide adenine dinucleotide phosphate <=> L-Aspartate 4-semialdehyde + proton + Nicotinamide adenine dinucleotide phosphate - reduced in the cytoplasm. homoserine dehydrogenase (NADPH) (EC 1.1.1.3), encoded by 543734.4.2219.peg.
- ATP + L-homoserine => ADP + proton + O-phosphonato-L-homoserine(2-) in the cytoplasm. homoserine kinase (EC 2.7.1.39), encoded by 543734.4.2217_6.peg.
- Water + O-phosphonato-L-homoserine(2-) => hydrogenphosphate + L-threonine in the cytoplasm. Threonine Synthase (EC 4.2.3.1), encoded by 543734.4.2218.peg.
- L-threonine => 2-Oxobutanoate + Ammonium in the cytoplasm. L-Threonine Deaminase (EC 4.3.1.19), encoded by 543734.4.2244_2.peg.
- 3-Phospho-D-glycerate + Nicotinamide adenine dinucleotide <=> 3-phosphonatooxypyruvate(3-) + proton + Nicotinamide adenine dinucleotide - reduced in the cytoplasm. 3-Phospho-D-glycerateNAD+ 2-oxidoreductase (EC 1.1.1.95), encoded by 543734.4.1605.peg.

Genes: 543734.4.91_2.peg, 543734.4.2220.peg, 543734.4.89.peg, 543734.4.peg.355, 543734.4.peg.1306, 543734.4.1291.peg, 543734.4.peg.177, 543734.4.2219.peg, 543734.4.2217_6.peg, 543734.4.1605.peg, 543734.4.2244_2.peg, 543734.4.2218.peg